Gut microbiome atlas model msp_1747: Steroid hormone biosynthesis
Organism: Faecalicatena fissicatena (metagenomic species pangenome msp_1747)
17 reactions.
The model file names no subsystems; reactions are grouped by the subsystem or pathway that their identifiers have in BiGG, VMH, KEGG or MetaCyc, so a group may be only a fragment of its pathway.

1. Testosterone:NAD+ oxidoreductase (rxn01336), EC 1.1.1.51, 1.1.1.63, 1.1.1.239
   NADH + H+ + Androstenedione → NAD + Testosterone  (cytosol)

2. 3beta-Hydroxyandrost-5-en-17-one 3-sulfate sulfohydrolase (rxn02444), EC 3.1.6.2
   H2O + Dehydroepiandrosterone sulfate → Sulfate + H+ + DHA  (cytosol)

3. Cholesterol-sulfate sulfohydrolase (rxn14180), EC 3.1.6.2
   Sulfate + Cholesterol ⇌ H2O + Cholesterol sulfate  (cytosol)

4. Pregnenolone-sulfate sulfohydrolase (rxn14238), EC 3.1.6.2
   Sulfate + Pregnenolone ⇌ H2O + Pregnenolone sulfate  (cytosol)

5. Estrone 3-sulfate sulfohydrolase (rxn02798), EC 3.1.6.1
   H2O + Estrone 3-sulfate → Sulfate + H+ + Estrone  (cytosol)

6. Estradiol-17beta:NAD+ 17-oxidoreductase (rxn01692), EC 1.1.1.51, 1.1.1.62
   NADH + H+ + Estrone → NAD + Estradiol  (cytosol)

7. Estradiol-17beta:NADP+ 17-oxidoreductase (rxn01693), EC 1.1.1.51, 1.1.1.62
   NADPH + H+ + Estrone → NADP + Estradiol  (cytosol)

8. rxn03258, EC 2.1.1.6
   S-Adenosyl-L-methionine + 2-Hydroxyestrone → S-Adenosyl-homocysteine + H+ + 2-Methoxyestrone  (cytosol)

9. rxn03260, EC 2.1.1.-
   S-Adenosyl-L-methionine + 2-OH-Estradiol → S-Adenosyl-homocysteine + H+ + 2-Methoxyestradiol-17beta  (cytosol)

10. Cortolone:NAD+ oxidoreductase (rxn03301), EC 1.1.1.53
   NADH + H+ + Urocortisone → NAD + Cortolone  (cytosol)

11. Cortol:NAD+ oxidoreductase (rxn03304), EC 1.1.1.53
   NADH + H+ + Urocortisol → NAD + Cortol  (cytosol)

12. 3alpha,20alpha,21-Trihydroxy-5beta-pregnane-11-one:NAD+ (rxn03313), EC 1.1.1.53
   NADH + H+ + 5beta-Pregnane-3alpha,21-diol-11,20-dione → NAD + 3alpha,20alpha,21-Trihydroxy-5beta-pregnane-11-one  (cytosol)

13. Pregnanediol:NAD+ oxidoreductase (rxn03316), EC 1.1.1.53
   NADH + H+ + 3alpha-Hydroxy-5beta-pregnane-20-one → NAD + Diol  (cytosol)

14. Estriol:NAD+ 17-oxidoreductase (rxn03200), EC 1.1.1.62
   NADH + H+ + 16alpha-Hydroxyestrone → NAD + Estriol  (cytosol)

15. Estriol:NADP+ 17-oxidoreductase (rxn03201), EC 1.1.1.62
   NADP + Estriol ⇌ NADPH + H+ + 16alpha-Hydroxyestrone  (cytosol)

16. 11beta,17beta-dihydroxy-4-androsten-3-one:NAD+ 17-oxidoreductase (rxn14007), EC 1.1.1.62
   NADH + H+ + 4-Androsten-11beta-ol-3,17-dione → NAD + 11beta-Hydroxytestosterone  (cytosol)

17. 11beta,17beta-dihydroxy-4-androsten-3-one:NADP+ 17-oxidoreductase (rxn14276), EC 1.1.1.62
   NADP + 11beta-Hydroxytestosterone ⇌ NADPH + H+ + 4-Androsten-11beta-ol-3,17-dione  (cytosol)